Model Exported from COBRA Toolbox (LucianaMartins26/DielModels): Propanoate metabolism
Organism: Arabidopsis thaliana
15 reactions and 22 genes.

1. 1-aminocyclopropane-1-carboxylate synthase 2 / ACC synthase 2 (ACS2) (ACC1), EC 4.4.1.14
   S-Adenosyl-L-methionine Day -> 1-Aminocyclopropane-1-carboxylate Day + 5'-Methylthioadenosine Day  (unknownCompartment3 Day)
   Genes: ACS4 or ACS9 or ACS1 or ACS8 or ACS5

2. acetyl-CoA C-acyltransferase, putative / 3-ketoacyl-CoA thiolase, putative, EC 2.3.1.9
   2 Acetyl-CoA Day <-> Acetoacetyl-CoA Day + CoA_m Day  (unknownCompartment5 Day)
   Genes: ACAT2

3. acetyl-CoA C-acyltransferase, putative / 3-ketoacyl-CoA thiolase, putative, EC 2.3.1.9
   2 Acetyl-CoA Day <-> Acetoacetyl-CoA Day + CoA Day  (unknownCompartment6 Day)
   Genes: ACAT2

4. acetyl-CoA C-acyltransferase, putative / 3-ketoacyl-CoA thiolase, putative, EC 2.3.1.9
   2 Acetyl-CoA Day <-> Acetoacetyl-CoA Day + CoA_x Day  (unknownCompartment8 Day)
   Genes: ACAT2

5. acetyl-CoA carboxylase 1 (ACC1), EC 6.4.1.2
   ATP_p Day + Acetyl-CoA Day + HCO3- Day -> ADP_p Day + Malonyl-CoA Day + Orthophosphate_p Day  (unknownCompartment6 Day)
   Genes: ACC1 or CAC3

6. L-lactate dehydrogenase, putative, EC 1.1.1.27
   2-Hydroxybutanoic acid Day + NAD+ Day -> 2-Oxobutanoate Day + H+_c Day + NADH Day  (unknownCompartment3 Day)
   Genes: AT4G17260

7. acetyl-CoA synthetase (acetate-CoA ligase), putative, EC 6.2.1.17
   ATP_c Day + Propanoate Day <-> Propinol adenylate Day + Pyrophosphate_c Day  (unknownCompartment3 Day)

8. acetyl-CoA synthetase (acetate-CoA ligase), putative, EC 6.2.1.17
   CoA_c Day + Propinol adenylate Day <-> AMP_c Day + Propanoyl-CoA Day  (unknownCompartment3 Day)

9. acyl-CoA dehydrogenase-related, EC 1.3.99.3
   Electron-transferring flavoprotein Day + Propanoyl-CoA Day <-> Propenoyl-CoA Day + Reduced electron-transferring flavoprotein Day  (unknownCompartment3 Day)
   Genes: IBR3

10. enoyl-CoA hydratase/isomerase family protein, EC 4.2.1.17
   3-Hydroxypropionyl-CoA Day <-> H2O_c Day + Propenoyl-CoA Day  (unknownCompartment3 Day)
   Genes: MFP2 or ECHIA or AT4G16800 or AIM1

11. aldehyde dehydrogenase, mitochondrial (ALDH3), EC 1.2.1.3
   2-Propyn-1-al Day + H2O_c Day + NAD+ Day -> NADH Day + Propynoate Day  (unknownCompartment3 Day)
   Genes: ALDH2B7 or ALDH7B4 or ALDH2B4 or ALDH3I1

12. malonyl-CoA decarboxylase family protein, EC 4.1.1.9
   Malonyl-CoA Day -> Acetyl-CoA Day + CO2_c Day  (unknownCompartment3 Day)

13. acetyl-CoA C-acyltransferase, putative / 3-ketoacyl-CoA thiolase, putative, EC 2.3.1.16, 2.3.1.9
   2 Acetyl-CoA Day <-> Acetoacetyl-CoA Day + CoA_c Day  (unknownCompartment3 Day)
   Genes: PKT4 or PKT3 or ACAT2 or KAT5

14. methylmalonate-semialdehyde dehydrogenase, putative, EC 1.2.1.27
   (S)-Methylmalonate semialdehyde Day + CoA_c Day + NAD+ Day -> CO2_c Day + H+_c Day + NADH Day + Propanoyl-CoA Day  (unknownCompartment3 Day)
   Genes: ALDH6B2

15. acetyl-CoA carboxylase 1 (ACC1), EC 6.4.1.2
   ATP_c Day + Acetyl-CoA Day + HCO3- Day -> ADP_c Day + Malonyl-CoA Day + Orthophosphate_c Day  (unknownCompartment3 Day)
   Genes: ACC1 or CAC3

Genes: ACS4, ACS9, ACS1, ACS8, ACS5, PKT4, PKT3, ACAT2, KAT5, ACC1, CAC3, ALDH6B2, AT4G17260, ALDH2B7, ALDH7B4, ALDH2B4, ALDH3I1, MFP2, ECHIA, AT4G16800, AIM1, IBR3